One subsystem of AGORA2 Enterococcus faecalis TX0855, a genome-scale metabolic model of Enterococcus faecalis TX0855, version 2.01: 25 reactions and 13 genes.

1. Chorismate pyruvate lyase, EC 4.1.3.40
   chorismate -> 4-hydroxybenzoate + Pyruvate  (cytosol)
   MetaNetX MNXR1161

2. Hydroxybenzoate octaprenyltransferase, EC 2.5.1.39
   4-hydroxybenzoate + all-trans-Octaprenyl diphosphate -> 3-Octaprenyl-4-hydroxybenzoate + Diphosphate  (cytosol)
   MetaNetX MNXR55621

3. Octaprenyl-hydroxybenzoate decarboxylase, EC 4.1.1.-
   3-Octaprenyl-4-hydroxybenzoate + H+ -> 2-Octaprenylphenol + CO2  (cytosol)
   Genes: WP_002355939.1
   MetaNetX MNXR3978

4. 2-Octaprenylphenol hydroxylase (anaerobic)
   2-Octaprenylphenol + 2 ATP + 3 H2O + NAD+ -> 2-Octaprenyl-6-hydroxyphenol + 2 ADP + 3 H+ + NADH + 2 phosphate  (cytosol)
   MetaNetX MNXR3981

5. 2-octaprenyl-6-hydroxyphenol methylase, EC 2.1.1.222, 2.1.1.64
   2-Octaprenyl-6-hydroxyphenol + S-Adenosyl-L-methionine -> 2-Octaprenyl-6-methoxyphenol + S-Adenosyl-L-homocysteine + H+  (cytosol)
   MetaNetX MNXR3953

6. 2-octaprenyl-6-methoxyphenol hydroxylase (anaerobic), EC 1.14.13.-
   2-Octaprenyl-6-methoxyphenol + 2 ATP + 3 H2O + NAD+ -> 2-Octaprenyl-6-methoxy-1,4-benzoquinol + 2 ADP + 3 H+ + NADH + 2 phosphate  (cytosol)

7. 2-Octaprenyl-6-methoxy-benzoquinol methylase, EC 2.1.1.201
   2-Octaprenyl-6-methoxy-1,4-benzoquinol + S-Adenosyl-L-methionine -> 2-Octaprenyl-3-methyl-6-methoxy- 1,4-benzoquinol + S-Adenosyl-L-homocysteine + H+  (cytosol)
   MetaNetX MNXR69584

8. 2-Octaprenyl-3-methyl-6-methoxy-1,4-benzoquinol hydroxylase (anaerobic), EC 1.14.13.-
   2-Octaprenyl-3-methyl-6-methoxy- 1,4-benzoquinol + 2 ATP + 3 H2O + NAD+ -> 2-Octaprenyl-3-methyl-5-hydroxy-6-methoxy-1,4-benzoquinol + 2 ADP + 3 H+ + NADH + 2 phosphate  (cytosol)
   MetaNetX MNXR69587

9. 3-Dimethylubiquinonol 3-methyltransferase, EC 2.1.1.64
   2-Octaprenyl-3-methyl-5-hydroxy-6-methoxy-1,4-benzoquinol + S-Adenosyl-L-methionine -> S-Adenosyl-L-homocysteine + H+ + Ubiquinol-8  (cytosol)
   MetaNetX MNXR1632

10. S-adenosylmethione,2-demthylmenaquinone methyltransferase (menaquinone 7)
   S-Adenosyl-L-homocysteine + Menaquinol 7 + NADP+ -> 2-Demethylmenaquinone 7 + S-Adenosyl-L-methionine + NADPH  (cytosol)
   MetaNetX MNXR93929

11. 1,4-dihydroxy-2-naphthoate polyprenyltransferase, EC 2.5.1.74
   2-Demethylmenaquinone 7 + CO2 + NADH + Diphosphate -> 1,4-Dihydroxy-2-naphthoate + all-trans-Heptaprenyl diphosphate + NAD+  (cytosol)
   MetaNetX MNXR79883

12. 1,4-dihydroxy-2-naphthoate octaprenyltransferase (EC 2.5.1.74)
   1,4-Dihydroxy-2-naphthoate + Phytyl diphosphate <-> CO2 + Demethylphylloquinone + H+ + Diphosphate  (cytosol)
   Genes: WP_002360016.1
   MetaNetX MNXR74896

13. 1,4-dihydroxy-2-naphthoate octaprenyltransferase
   1,4-Dihydroxy-2-naphthoate + all-trans-Octaprenyl diphosphate -> 2-Demethylmenaquinone 8 + CO2 + H+ + Diphosphate  (cytosol)
   Genes: 749511.3.1238.peg or 749511.3.1390.peg

14. S-adenosylmethione:2-demthylmenaquinone methyltransferase (menaquinone 8)
   2-Demethylmenaquinone 8 + S-Adenosyl-L-methionine <-> S-Adenosyl-L-homocysteine + H+ + Menaquinone 8  (cytosol)
   MetaNetX MNXR68360

15. 1,4-dihydroxy-2-naphthoate octaprenyltransferase, EC 2.5.1.74
   1,4-Dihydroxy-2-naphthoate + H+ + all-trans-Octaprenyl diphosphate -> 2-Demethylmenaquinol 8 + CO2 + Diphosphate  (cytosol)
   Genes: WP_002360016.1
   MetaNetX MNXR55224

16. S-adenosylmethione:2-demthylmenaquinole methyltransferase (menaquinone 8), EC 2.1.1.163
   2-Demethylmenaquinol 8 + S-Adenosyl-L-methionine -> S-Adenosyl-L-homocysteine + H+ + Menaquinol 8  (cytosol)
   MetaNetX MNXR710

17. 2 succinyl 6 hydroxy 2 4 cyclohexadiene 1 carboxylate synthase, EC 4.2.99.20, 2.2.1.9
   2-Oxoglutarate + H+ + Isochorismate <-> 2-Succinyl-6-hydroxy-2,4-cyclohexadiene-1-carboxylate + CO2 + Pyruvate  (cytosol)
   MetaNetX MNXR27537

18. O-succinylbenzoate-CoA synthase, EC 4.2.1.-
   2-Succinyl-6-hydroxy-2,4-cyclohexadiene-1-carboxylate -> H2O + o-Succinylbenzoate  (cytosol)
   Genes: 749511.3.572.peg or 749511.3.943.peg
   MetaNetX MNXR4945

19. o-succinylbenzoate-CoA ligase, EC 6.2.1.26
   ATP + CoA + o-Succinylbenzoate -> AMP + Diphosphate + O-Succinylbenzoyl-CoA  (cytosol)
   Genes: 749511.3.939.peg
   MetaNetX MNXR4944

20. 1,4-dihydroxy-2-naphthoyl-CoA synthase
   H+ + O-Succinylbenzoyl-CoA -> 1,4-Dihydroxy-2-naphthoyl-CoA + H2O  (cytosol)
   Genes: HMPREF9514_RS08460

21. 1,4-dihydroxy-2-naphthoyl-CoA hydrolase
   1,4-Dihydroxy-2-naphthoyl-CoA + H2O -> CoA + 1,4-Dihydroxy-2-naphthoate + H+  (cytosol)
   Genes: 749511.3.937.peg

22. naphthoate synthase, EC 4.1.3.36
   O-Succinylbenzoyl-CoA -> CoA + 1,4-Dihydroxy-2-naphthoate  (cytosol)
   Genes: 749511.3.938.peg
   MetaNetX MNXR3857

23. isochorismate synthase, EC 5.4.99.6
   chorismate <-> Isochorismate  (cytosol)
   Genes: 749511.3.940.peg
   MetaNetX MNXR3070

24. 2-succinyl-5-enolpyruvyl-6-hydroxy-3-cyclohexene-1-carboxylic-acid synthase, EC 2.2.1.9
   2-Oxoglutarate + H+ + Isochorismate -> 2-Succinyl-5-enolpyruvyl-6-hydroxy-3-cyclohexene-1-carboxylate + CO2  (cytosol)
   Genes: 749511.3.941.peg
   MetaNetX MNXR57284

25. 2-succinyl-6-hydroxy-2,4-cyclohexadiene-1-carboxylate synthase, EC 4.2.99.20
   2-Succinyl-5-enolpyruvyl-6-hydroxy-3-cyclohexene-1-carboxylate -> 2-Succinyl-6-hydroxy-2,4-cyclohexadiene-1-carboxylate + Pyruvate  (cytosol)
   Genes: 749511.3.942.peg
   MetaNetX MNXR57288

Subsystem: Ubiquinone and other terpenoid-quinone biosynthesis